One subsystem of SRR9222405.asm1 (Gibbons-Lab/2021_microbiome_course_data), a genome-scale metabolic model of an organism or community that the file does not name: 3 reactions and 5 genes.
The model file names no subsystems; reactions are grouped by the subsystem or pathway that their identifiers have in BiGG, VMH, KEGG or MetaCyc, so a group may be only a fragment of its pathway.

- 7,8-Dihydrofolate + H+ + NADH → NAD+ + 5,6,7,8-Tetrahydrofolate in the cytosol. Dihydrofolate reductase (NAD+) (EC 1.5.1.3), encoded by k141_468_34.
- S Aminomethyldihydrolipoylprotein CH6NS2X + 5,6,7,8-Tetrahydrofolate → Dihydrolipolprotein H2S2X + 5,10-Methylenetetrahydrofolate + Ammonium in the cytosol. Glycine cleavage complex (EC 2.1.2.10), encoded by k141_252_70 or (k141_152_164 and k141_165_3).
- N1-(5-Phospho-D-ribosyl)glycinamide + H2O + 5,10-Methenyltetrahydrofolate → N2-Formyl-N1-(5-phospho-D-ribosyl)glycinamide + 2 H+ + 5,6,7,8-Tetrahydrofolate in the cytosol. FGFT_1, encoded by k141_526_314.

Genes: k141_468_34, k141_526_314, k141_252_70, k141_152_164, k141_165_3

Subsystem: One carbon pool by folate